# Cardiolipin Biosynthesis CL(i-12:0/15:0/16:0/18:2(9Z,11Z)) (SMP0232324)

Organism: Homo sapiens
Category: Metabolite Pathway / Metabolic

## Description
Cardiolipin (CL) is an important component of the inner mitochondrial membrane where it constitutes about 20% of the total lipid composition. It is essential for the optimal function of numerous enzymes that are involved in mitochondrial energy metabolism (Wikipedia). Cardiolipin biosynthesis occurs mainly in the mitochondria, but there also exists an alternative synthesis route for CDP-diacylglycerol that takes place in the endoplasmic reticulum. This second route may supplement this pathway. All membrane-localized enzymes are coloured dark green in the image. First, dihydroxyacetone phosphate (or glycerone phosphate) from glycolysis is used by the cytosolic enzyme glycerol-3-phosphate dehydrogenase [NAD(+)] to synthesize sn-glycerol 3-phosphate. Second, the mitochondrial outer membrane enzyme glycerol-3-phosphate acyltransferase esterifies an acyl-group to the sn-1 position of sn-glycerol 3-phosphate to form 1-acyl-sn-glycerol 3-phosphate (lysophosphatidic acid or LPA). Third, the enzyme 1-acyl-sn-glycerol-3-phosphate acyltransferase converts LPA into phosphatidic acid (PA or 1,2-diacyl-sn-glycerol 3-phosphate) by esterifying an acyl-group to the sn-2 position of the glycerol backbone. PA is then transferred to the inner mitochondrial membrane to continue cardiolipin synthesis. Fourth, magnesium-dependent phosphatidate cytidylyltransferase catalyzes the conversion of PA into CDP-diacylglycerol. Fifth, CDP-diacylglycerol--glycerol-3-phosphate 3-phosphatidyltransferase synthesizes phosphatidylglycerophosphate (PGP). Sixth, phosphatidylglycerophosphatase and protein-tyrosine phosphatase dephosphorylates PGP to form phosphatidylglycerol (PG). Last, cardiolipin synthase catalyzes the synthesis of cardiolipin by transferring a phosphatidyl group from a second CDP-diacylglycerol to PG. It requires a divalent metal cation cofactor.

## Proteins
Glycerol-3-phosphate dehydrogenase [NAD(+)], cytoplasmic (GPD1, P21695); 1-Acyl-sn-glycerol-3-phosphate acyltransferase epsilon (AGPAT5, Q9NUQ2); Phosphatidate cytidylyltransferase 2 (CDS2, O95674); CDP-diacylglycerol--glycerol-3-phosphate 3-phosphatidyltransferase, mitochondrial (PGS1, Q32NB8); Phosphatidylglycerophosphatase and protein-tyrosine phosphatase 1 (PTPMT1, Q8WUK0); Cardiolipin synthase (CRLS1, Q9UJA2); Glycerol-3-phosphate acyltransferase

## Genes in the diagram
GPAM

## Metabolites
Coenzyme A; Cytidine monophosphate; Cytidine triphosphate; Dihydroxyacetone phosphate; Glycerol 3-phosphate; Hydrogen Ion; Isododecanoyl-CoA; LysoPA(i-12:0/0:0); NAD; NADH; Pentadecanoyl-CoA; PG(16:0/16:0); Phosphate; Pyrophosphate; Water

## Reactions among these elements
1. Dihydroxyacetone phosphate + NADH => Glycerol 3-phosphate + NAD; catalysed by Glycerol-3-phosphate dehydrogenase [NAD(+)], cytoplasmic (GPD1)
2. Isododecanoyl-CoA + Glycerol 3-phosphate => Coenzyme A + LysoPA(i-12:0/0:0); catalysed by Glycerol-3-phosphate acyltransferase (GPAM)

## References
PMID 16678169, PMID 21173190, PMID 22409430, PMID 18238778, PMID 16460752, PMID 24549054, PMID 7772607, PMID 14702039, PMID 17974005